Lactobacillus plantarum strain RI-191 (Tjmoutinho/Lactobacillus): genome-scale metabolic model of Lactiplantibacillus plantarum
File 1590.621.xml in the GitHub repository Tjmoutinho/Lactobacillus.

The model has 1081 reactions, 1131 metabolites and 639 genes. Metabolites by compartment: cytosol 1033, extracellular 98.
The model file names no subsystems; reactions are grouped by the subsystem or pathway that their identifiers have in BiGG, VMH, KEGG or MetaCyc, so a group may be only a fragment of its pathway.

Subsystems (reactions, genes):
- Reactions with no subsystem: 277, 241
- Transport: 106, 109
- Exchange and demand reactions: 99, 0
- Purine metabolism: 46, 40
- Pyrimidine metabolism: 43, 40
- Glycolysis / Gluconeogenesis: 21, 38
- Glycine, serine and threonine metabolism: 21, 30
- Arginine and proline metabolism: 20, 17
- Fatty acid biosynthesis: 18, 5
- Cysteine and methionine metabolism: 17, 18
- Phenylalanine, tyrosine and tryptophan biosynthesis: 16, 13
- Porphyrin and chlorophyll metabolism: 16, 3
- Galactose metabolism: 15, 18
- Alanine, aspartate and glutamate metabolism: 14, 21
- Histidine metabolism: 14, 14
- Amino sugar and nucleotide sugar metabolism: 14, 15
- Pentose phosphate pathway: 13, 20
- Pantothenate and CoA biosynthesis: 11, 8
- One carbon pool by folate: 11, 7
- Folate biosynthesis: 10, 8
- Glycerophospholipid metabolism: 10, 10
- Terpenoid backbone biosynthesis: 9, 12
- Pyruvate metabolism: 9, 20
- Starch and sucrose metabolism: 8, 15
- Pentose and glucuronate interconversions: 8, 10
- Propanoate metabolism: 8, 14
- Riboflavin metabolism: 8, 6
- Thiamine metabolism: 8, 7
- Nicotinate and nicotinamide metabolism: 8, 9
- Peptidoglycan biosynthesis: 7, 5
- Lysine biosynthesis: 7, 4
- Vitamin B6 metabolism: 7, 4
- Fructose and mannose metabolism: 7, 9
- Glyoxylate and dicarboxylate metabolism: 7, 7
- Naphthalene degradation: 7, 6
- Ubiquinone and other terpenoid-quinone biosynthesis: 7, 8
- Primary bile acid biosynthesis: 6, 5
- Anthocyanin biosynthesis: 6, 1
- Glutathione metabolism: 5, 5
- Streptomycin biosynthesis: 4, 5
- Atrazine degradation: 4, 3
- Retinol metabolism: 4, 6
- Carbon fixation in photosynthetic organisms: 4, 6
- Methane metabolism: 3, 5
- Phenylalanine metabolism: 3, 4
- beta-Alanine metabolism: 3, 3
- Phosphonate and phosphinate metabolism: 3, 3
- Taurine and hypotaurine metabolism: 3, 6
- Geraniol degradation: 3, 1
- Steroid biosynthesis: 3, 1
- Lysine degradation: 3, 2
- Aminobenzoate degradation: 3, 2
- Valine, leucine and isoleucine degradation: 3, 1
- superpathway of chorismate metabolism: 3, 2
- Drug metabolism - cytochrome P450: 3, 5
- Tryptophan metabolism: 3, 2
- Glycerolipid metabolism: 3, 8
- D-Glutamine and D-glutamate metabolism: 3, 3
- Limonene and pinene degradation: 2, 1
- Ascorbate and aldarate metabolism: 2, 2
- Inositol phosphate metabolism: 2, 1
- Sphingolipid metabolism: 2, 2
- Arachidonic acid metabolism: 2, 1
- Ether lipid metabolism: 2, 1
- Polycyclic aromatic hydrocarbon degradation: 2, 1
- Chloroalkane and chloroalkene degradation: 2, 5
- Fatty Acid Degradation: 2, 5
- D-Alanine metabolism: 2, 2
- Carotenoid biosynthesis: 2, 2
- Benzoate degradation: 2, 2
- Zeatin biosynthesis: 2, 1
- Drug metabolism - other enzymes: 2, 2
- Tyrosine metabolism: 2, 10
- Biosynthesis of siderophore group nonribosomal peptides: 1, 1
- S-adenosyl-L-methionine cycle I: 1, 1
- superpathway of purines degradation in plants: 1, 1
- homospermidine biosynthesis: 1, 1
- (aminomethyl)phosphonate degradation: 1, 1
- Tropane, piperidine and pyridine alkaloid biosynthesis: 1, 1
- pyruvate fermentation to opines: 1, 1
- 2-O-alpha-mannosyl-D-glycerate degradation: 1, 1
- L-proline biosynthesis II (from arginine): 1, 3
- poly(ribitol phosphate) wall teichoic acid biosynthesis I (B. subtilis): 1, 1
- fructan biosynthesis: 1, 2
- glycerol degradation I: 1, 4
- citrate lyase activation: 1, 1
- Clavulanic acid biosynthesis: 1, 2
- Synthesis and degradation of ketone bodies: 1, 1
- Lipoic acid metabolism: 1, 2
- succinoglycan biosynthesis: 1, 1
- Flavone and flavonol biosynthesis: 1, 2
- Butanoate metabolism: 1, 2
- rubber biosynthesis: 1, 1
- Nitrogen metabolism: 1, 1
- sophoraflavanone G biosynthesis: 1, 1
- galactitol degradation: 1, 1
- heterolactic fermentation: 1, 2
- ATP biosynthesis: 1, 4
- Citrate cycle (TCA cycle): 1, 1
- Lipopolysaccharide biosynthesis: 1, 1
- superpathway of methylglyoxal degradation: 1, 2
- aerobic respiration I (cytochrome c): 1, 1
- dibenzothiophene desulfurization: 1, 3
- Cyanoamino acid metabolism: 1, 1
- ophiobolin F biosynthesis: 1, 3
- Metabolism of xenobiotics by cytochrome P450: 1, 5
- Glycosphingolipid biosynthesis - ganglio series: 1, 1
- L-methionine salvage from L-homocysteine: 1, 1
- L-lysine biosynthesis V: 1, 1
- Sesquiterpenoid and triterpenoid biosynthesis: 1, 1
- Styrene degradation: 1, 1
- C5-Branched dibasic acid metabolism: 1, 1
- sedoheptulose bisphosphate bypass: 1, 3
- pentose phosphate pathway (oxidative branch) I: 1, 1
- superpathway of pentose and pentitol degradation: 1, 2
- L-leucine degradation I: 1, 0
- enterobacterial common antigen biosynthesis: 1, 0
- superpathway of ergosterol biosynthesis I: 1, 0
- L-isoleucine degradation I: 1, 0

Biomass reaction GramPositiveBiomass auto biomass: 41.2914 ATP + 0.00793966 NAD + 0.00793966 NADP + 0.00793966 CoA + 0.00793966 FAD + 0.00793966 Pyridoxal phosphate + 0.00793966 S-Adenosyl-L-methionine + 0.261005 L-Glutamate + 0.00793966 Heme + 0.00793966 Mn2+ + 0.409331 Glycine + 0.00793966 Zn2+ + 0.267561 L-Alanine + 0.0424026 GTP + 0.323695 L-Lysine + 0.148326 L-Aspartate + 0.00793966 GSH + 0.00793966 Sulfate + 0.193398 L-Arginine + 0.0261242 CTP + 0.261005 L-Glutamine + 0.216753 L-Serine + 0.00793966 TPP + 0.00793966 Cu2+ + 0.113498 L-Methionine + 0.0282247 UTP + 0.00793966 Ca2+ + 0.0544956 L-Tryptophan + 0.176189 L-Phenylalanine + 41.257 H+ + 0.11104 L-Tyrosine + 0.056954 L-Cysteine + 0.00793966 Tetrahydrofolate + 0.00793966 Cl- + 0.34746 L-Leucine + 0.0149478 dATP + 0.00793966 Putrescine + 0.0819482 L-Histidine + 0.161028 L-Proline + 0.148326 L-Asparagine + 0.00793966 Co2+ + 0.307716 L-Valine + 0.186842 L-Threonine + 0.00793966 Calomide + 0.00793966 10-Formyltetrahydrofolate + 0.00793966 K+ + 0.00793966 Riboflavin + 0.0119271 dGTP + 0.00793966 Mg + 0.00793966 Spermidine + 0.270429 L-Isoleucine + 0.00793966 5-Methyltetrahydrofolate + 0.0119271 dCTP + 0.0149478 TTP + 0.00793966 Siroheme + 0.00180606 Bactoprenyl diphosphate + 0.00793966 Fe2+ + 0.00793966 fe3 + 0.00180606 tcam + 0.00793966 ACP + 0.00793966 2-Demethylmenaquinone 8 + 0.00793966 Menaquinone 8 + 0.00858713 phosphatidylethanolamine dioctadecanoyl + 0.00858713 Phosphatidylglycerol dioctadecanoyl + 0.00793966 Ubiquinone-8 + 0.00180606 Peptidoglycan polymer (n subunits) + 0.00180606 glycerol teichoic acid (n=45), linked, unsubstituted + 0.00180606 glycerol teichoic acid (n=45), linked, D-ala substituted + 0.00180606 glycerol teichoic acid (n=45), linked, glucose substituted + 0.00858713 Diisoheptadecanoylphosphatidylethanolamine + 0.00858713 Dianteisoheptadecanoylphosphatidylethanolamine + 0.00858713 Diisoheptadecanoylphosphatidylglycerol + 0.00858713 Dianteisoheptadecanoylphosphatidylglycerol + 0.00180606 Stearoyllipoteichoic acid (n=24), linked, unsubstituted + 0.00180606 Isoheptadecanoyllipoteichoic acid (n=24), linked, unsubstituted + 0.00180606 Anteisoheptadecanoyllipoteichoic acid (n=24), linked, unsubstituted + 0.00180606 Stearoyllipoteichoic acid (n=24), linked, glucose substituted + 0.00180606 Isoheptadecanoyllipoteichoic acid (n=24), linked, glucose substituted + 0.00180606 Anteisoheptadecanoyllipoteichoic acid (n=24), linked, glucose substituted + 0.00180606 Stearoyllipoteichoic acid (n=24), linked, N-acetyl-D-glucosamine + 0.00180606 Isoheptadecanoyllipoteichoic acid (n=24), linked, N-acetyl-D-glucosamine + 0.00180606 Anteisoheptadecanoyllipoteichoic acid (n=24), linked, N-acetyl-D-glucosamine + 0.00180606 Stearoyllipoteichoic acid (n=24), linked, D-alanine substituted + 0.00180606 Isoheptadecanoyllipoteichoic acid (n=24), linked, D-alanine substituted + 0.00180606 Anteisoheptadecanoyllipoteichoic acid (n=24), linked, D-alanine substituted + 0.00858713 Stearoylcardiolipin (B. subtilis) + 0.00858713 Isoheptadecanoylcardiolipin (B. subtilis) + 0.00858713 Anteisoheptadecanoylcardiolipin (B. subtilis) + Protein biosynthesis + DNA replication + RNA transcription => 45.354 H2O + 41.257 ADP + 41.2491 Phosphate + 0.184896 PPi + 0.00793966 Dimethylbenzimidazole + 0.00793966 Cobinamide + Biomass + 0.00793966 apo-ACP + 0.00722423 Peptidoglycan polymer (n-1 subunits)